Phenylpropanoid biosynthesis in Aeromonas veronii AMC34
Subsystem of AGORA2 Aeromonas veronii AMC34, a genome-scale metabolic model of Aeromonas veronii AMC34, version 2.01. It holds 4 reactions and 2 genes.

1. Coniferyl aldehyde:NADP oxidoreductase (CALDHOR)
   Coniferaldehyde + H2O + NADP+ <-> Ferulate + 2 H+ + NADPH  (cytosol)
   Genes: HMPREF1168_RS09445 or WP_005343850.1

2. Coniferyl aldehyde:NAD oxidoreductase (CALDOR)
   Coniferaldehyde + H2O + NAD+ <-> Ferulate + 2 H+ + NADH  (cytosol)
   Genes: HMPREF1168_RS09445 or WP_005343850.1

3. sinapoyl aldehyde:NADP oxidoreductase (SALDOR)
   H2O + NADP+ + Sinapaldehyde <-> 2 H+ + NADPH + Sinapate  (cytosol)
   Genes: WP_005343850.1 or HMPREF1168_RS09445

4. sinapoyl aldehyde:NAD oxidoreductase (SPLALDOR)
   H2O + NAD+ + Sinapaldehyde <-> 2 H+ + NADH + Sinapate  (cytosol)
   Genes: HMPREF1168_RS09445 or WP_005343850.1